AGORA2 Streptococcus agalactiae MRI Z1 202: Drug metabolism
Organism: Streptococcus agalactiae MRI Z1 202
174 reactions and 3 genes.

- 1-hydroxy S-ibuprofen-glucuronide + H2O => 1-hydroxy S-ibuprofen + D-glucuronate + H+ in the cytosol. 1-hydroxy S-ibuprofen beta-glucuronidase, encoded by 1154839.3.380_56.peg.
- 1-OH-midazolam-glucuronide + H2O => 1-OH-midazolam + D-glucuronate in the cytosol. 1-OH-midazolam-glucuronide beta-glucuronidase, encoded by 1154839.3.380_56.peg.
- 2-hydroxy-atorvastatin-acyl-glucuronide + H2O => 2-hydroxy-atorvastatin-acid / ortho-hydroxy-atorvastatin acid + D-glucuronate + H+ in the cytosol. 2-hydroxy-atorvastatin-acyl-glucuronide beta-glucuronidase, encoded by 1154839.3.380_56.peg.
- 2-hydroxy-atorvastatin-lactone-glucuronide + H2O => 2-hydroxy-atorvastatin-lactone / ortho-hydroxy-atorvastatin lactone + D-glucuronate in the cytosol. 2-hydroxy-atorvastatin-lactone-glucuronide beta-glucuronidase, encoded by 1154839.3.380_56.peg.
- 2-hydroxy S-ibuprofen-glucuronide + H2O => 2-hydroxy-S-ibuprofen + D-glucuronate + H+ in the cytosol. 2-hydroxy-S-ibuprofen beta-glucuronidase, encoded by 1154839.3.380_56.peg.
- 2-Hydroxy Carbamazepine Glucuronide + H2O => 2-Hydroxycarbamazepine + D-glucuronate in the cytosol. 2-Hydroxy Carbamazepine Glucuronide beta-glucuronidase, encoded by 1154839.3.380_56.peg.
- 2-Hydroxymetronidazole Glucuronide + H2O => 2-Hydroxymetronidazole + D-glucuronate in the cytosol. 2-Hydroxymetronidazole Glucuronide beta-glucuronidase, encoded by 1154839.3.380_56.peg.
- 3-hydroxy S-ibuprofen-glucuronide + H2O => 3-hydroxy S-ibuprofen + D-glucuronate + H+ in the cytosol. 3-hydroxy S-ibuprofen beta-glucuronidase, encoded by 1154839.3.380_56.peg.
- 3-Hydroxy Carbamazepine Glucuronide + H2O => 3-Hydroxycarbamazepine + D-glucuronate in the cytosol. 3-Hydroxy Carbamazepine Glucuronide beta-glucuronidase, encoded by 1154839.3.380_56.peg.
- 3-Hydroxydesloratadine Glucuronide + H2O => 3-Hydroxydesloratadine + D-glucuronate in the cytosol. 3-Hydroxydesloratadine Glucuronide beta-glucuronidase, encoded by 1154839.3.380_56.peg.
- 3-Hydroxy N-Desethylamiodarone Glucuronide (3-Hydroxy_MDEA_Glc) (M15) + H2O => 3-Hydroxy N-Desethylamiodarone (3-Hydroxy_MDEA) (M8) + D-glucuronate in the cytosol. 3-Hydroxy N-Desethylamiodarone Glucuronide (3-Hydroxy_MDEA_Glc) (M15) beta-glucuronidase, encoded by 1154839.3.380_56.peg.
- 3-Hydroxymorphinan O-Glucuronide + H2O => 3-Hydroxymorphinan + D-glucuronate in the cytosol. 3-Hydroxymorphinan O-Glucuronide beta-glucuronidase, encoded by 1154839.3.380_56.peg.
- 4-Dehydroxytempol 1-O-Glucuronide + H2O => 4-Dehydroxytempol + D-glucuronate + H+ in the cytosol. 4-Dehydroxytempol 1-O-Glucuronide beta-glucuronidase, encoded by 1154839.3.380_56.peg.
- 4-OH-midazolam-glucuronide + H2O => 4-OH-midazolam + D-glucuronate in the cytosol. 4-OH-midazolam-glucuronide beta-glucuronidase, encoded by 1154839.3.380_56.peg.
- 4-Hydroxydiclofenac Glucuronide + H2O => 4-Hydroxydiclofenac + D-glucuronate + H+ in the cytosol. 4-Hydroxydiclofenac Glucuronide beta-glucuronidase, encoded by 1154839.3.380_56.peg.
- 4-Hydroxybenzyl Ketoprofen Glucuronide + H2O => 4-Hydroxybenzyl Ketoprofen + D-glucuronate + H+ in the cytosol. 4-Hydroxybenzyl Ketoprofen Glucuronide beta-glucuronidase, encoded by 1154839.3.380_56.peg.
- 4-Hydroxy Levamisole Glucuronide + H2O => 4-Hydroxy Levamisole (M1) + D-glucuronate in the cytosol. 4-Hydroxy Levamisole Glucuronide beta-glucuronidase, encoded by 1154839.3.380_56.peg.
- 4-Hydroxymethamphetamine Glucuronide + H2O => 4-Hydroxymethamphetamine + D-glucuronate + H+ in the cytosol. 4-Hydroxymethamphetamine Glucuronide beta-glucuronidase, encoded by 1154839.3.380_56.peg.
- 4-Hydroxypropranolol Glucuronide + H2O => 4-Hydroxypropanolol + D-glucuronate in the cytosol. 4-Hydroxypropranolol Glucuronide beta-glucuronidase, encoded by 1154839.3.380_56.peg.
- 4-Hydroxy Triazolam Glucuronide + H2O => 4-Hydroxytriazolam + D-glucuronate in the cytosol. 4-Hydroxy Triazolam Glucuronide beta-glucuronidase, encoded by 1154839.3.380_56.peg.
- 4-Hydroxyvoriconazole Glucuronide + H2O => 4-Hydroxyvoriconazole + D-glucuronate + H+ in the cytosol. 4-Hydroxyvoriconazole Glucuronide beta-glucuronidase, encoded by 1154839.3.380_56.peg.
- 5-hydroxy-fluvastatin-glucuronide + H2O => 5-hydroxy-fluvastatin + D-glucuronate in the cytosol. 5-hydroxy-fluvastatin-glucuronide beta-glucuronidase, encoded by 1154839.3.380_56.peg.
- 5-Hydroxy-Sulfapyridine-O-Glucuronide + H2O => 5-Hydroxy-Sulfapyridine + D-glucuronate + H+ in the cytosol. 5-Hydroxy-Sulfapyridine-O-Glucuronide beta-glucuronidase, encoded by 1154839.3.380_56.peg.
- 6-beta-OH-gliclazide-glucuronide + H2O => 6-beta-OH-gliclazide + D-glucuronate in the cytosol. 6-beta-OH-gliclazide-glucuronide beta-glucuronidase, encoded by 1154839.3.380_56.peg.
- 6-hydroxy-fluvastatin-glucuronide + H2O => 6-hydroxy-fluvastatin + D-glucuronate in the cytosol. 6-hydroxy-fluvastatin-glucuronide beta-glucuronidase, encoded by 1154839.3.380_56.peg.
- 7-beta-OH-gliclazide-glucuronide + H2O => 7-beta-OH-gliclazide + D-glucuronate in the cytosol. 7-beta-OH-gliclazide beta-glucuronidase, encoded by 1154839.3.380_56.peg.
- 7-hydroxy-Efavirenz Glucuronide + H2O => 7-hydroxy-Efavirenz + D-glucuronate + H+ in the cytosol. 7-hydroxy-Efavirenz Glucuronide beta-glucuronidase, encoded by 1154839.3.380_56.peg.
- 8,14-Dihydroxyefavirenz Glucuronide + H2O => 8,14-Dihydroxyefavirenz + D-glucuronate + H+ in the cytosol. 8 14-Dihydroxyefavirenz Glucuronide beta-glucuronidase, encoded by 1154839.3.380_56.peg.
- 8-hydroxy-Efavirenz Glucuronide + H2O => 8-hydroxy-Efavirenz + D-glucuronate + H+ in the cytosol. 8-hydroxy-Efavirenz Glucuronide beta-glucuronidase, encoded by 1154839.3.380_56.peg.
- Acetaminophen glucuronide + H2O => acetaminophen/ paracetamol + D-glucuronate in the cytosol. Acetaminophen glucuronide beta-glucuronidase, encoded by 1154839.3.380_56.peg.
- Acetaminophen Glucuronide + H2O => acetaminophen/ paracetamol + D-glucuronate in the cytosol. Acetaminophen Glucuronide beta-glucuronidase, encoded by 1154839.3.380_56.peg.
- Acetyl 4-Aminobenzoylglycine Glucuronide + H2O => Acetyl 4-Aminobenzoylglycine + D-glucuronate in the cytosol. Acetyl 4-Aminobenzoylglycine Glucuronide beta-glucuronidase, encoded by 1154839.3.380_56.peg.
- 4-Hydroxyalprazolam Glucuronide + H2O => 4-Hydroxyalprazolam + D-glucuronate in the cytosol. 4-Hydroxyalprazolam Glucuronide beta-glucuronidase, encoded by 1154839.3.380_56.peg.
- Alpha-Hydroxyalprazolam Glucuronide + H2O => Alpha-Hydroxyalprazolam + D-glucuronate in the cytosol. Alpha-Hydroxyalprazolam Glucuronide beta-glucuronidase, encoded by 1154839.3.380_56.peg.
- Desmethylalfentanil Glucuronide (AM14 Glucuronide) + H2O => Desmethylalfentanil (AM14) + D-glucuronate + H+ in the cytosol. Desmethylalfentanil Glucuronide (AM14 Glucuronide) beta-glucuronidase, encoded by 1154839.3.380_56.peg.
- AM1c-glucuronide (cyclosporine) + H2O => AM1c (cyclosporine) + D-glucuronate in the cytosol. AM1c-glucuronide (cyclosporine) beta-glucuronidase, encoded by 1154839.3.380_56.peg.
- N-(4-Hydroxyphenyl)Propanamide Glucuronide (AM5 Glucuronide) + H2O => N-(4-Hydroxyphenyl)Propanamide (AM5) + D-glucuronate + H+ in the cytosol. N-(4-Hydroxyphenyl)Propanamide Glucuronide (AM5 Glucuronide) beta-glucuronidase, encoded by 1154839.3.380_56.peg.
- Desmethylnoralfentanil Glucuronide (AM6 Glucuronide) + H2O => Desmethylnoralfentanil (AM6) + D-glucuronate + H+ in the cytosol. Desmethylnoralfentanil Glucuronide (AM6 Glucuronide) beta-glucuronidase, encoded by 1154839.3.380_56.peg.
- Carboxylamiodarone Glucuronide (M19) + H2O => Carboxylamiodarone (M12) + D-glucuronate + H+ in the cytosol. Carboxylamiodarone Glucuronide (M19) beta-glucuronidase, encoded by 1154839.3.380_56.peg.
- Amiodarone Glucuronide (M16) + H2O => Amiodarone + D-glucuronate + H+ in the cytosol. Amiodarone Glucuronide (M16) beta-glucuronidase, encoded by 1154839.3.380_56.peg.
- Amantadine M6 Glucuronide + H2O => Oxidation Product Of M3 M6 + D-glucuronate in the cytosol. Amantadine M6 Glucuronide beta-glucuronidase, encoded by 1154839.3.380_56.peg.
- 4-Aminobenzoylglycine Glucuronide + H2O => 4-Aminobenzoylglycine + D-glucuronate in the cytosol. 4-Aminobenzoylglycine Glucuronide beta-glucuronidase, encoded by 1154839.3.380_56.peg.
- atorvastatin-acyl-glucuronide / G2 => atorvastatin-lactone + D-glucuronate in the cytosol. atorvastatin-acyl-glucuronide / G2 beta-glucuronidase, encoded by 1154839.3.380_56.peg.
- atorvastatin-ether-glucuronide -G1 + 2 H2O => atorvastatin-acid + 2 D-glucuronate in the cytosol. atorvastatin-ether-glucuronide -G1 beta-glucuronidase, encoded by 1154839.3.380_56.peg.
- atorvastatin-lactone-ether-glucuronide / G3 + H2O => atorvastatin-lactone + D-glucuronate in the cytosol. atorvastatin-lactone-ether-glucuronide / G3 beta-glucuronidase, encoded by 1154839.3.380_56.peg.
- Bis-(P-Hydroxy-Phenyl)-Pyridyl-2-Methane Glucuronide + H2O => (Bis-(P-Hydroxyphenyl)-Pyridyl-2-Methane + D-glucuronate + H+ in the cytosol. Bis-(P-Hydroxy-Phenyl)-Pyridyl-2-Methane Glucuronide beta-glucuronidase, encoded by 1154839.3.380_56.peg.
- BILR M10 + H2O => BILR 355 + D-glucuronate + H+ in the cytosol. BILR M10 beta-glucuronidase, encoded by 1154839.3.380_56.peg.
- BILR M12 + H2O => BILR M7 + D-glucuronate + H+ in the cytosol. BILR M12 beta-glucuronidase, encoded by 1154839.3.380_56.peg.
- BILR M15 + H2O => BILR M14 + D-glucuronate + H+ in the cytosol. BILR M15 beta-glucuronidase, encoded by 1154839.3.380_56.peg.
- BILR M16 + H2O => BILR 355 + D-glucuronate + H+ in the cytosol. BILR M16 beta-glucuronidase, encoded by 1154839.3.380_56.peg.
- Bosentan Glucuronide + H2O => Bosentan + D-glucuronate + H+ in the cytosol. Bosentan Glucuronide beta-glucuronidase, encoded by 1154839.3.380_56.peg.
- Benzoic Acid Glucuronide + H2O => benzoate + D-glucuronate + H+ in the cytosol. Benzoic Acid Glucuronide beta-glucuronidase, encoded by 1154839.3.380_56.peg.
- S-carboxy ibuprofen glucuronide + H2O => S-carboxy ibuprofen + D-glucuronate + H+ in the cytosol. S-carboxy ibuprofen beta-glucuronidase, encoded by 1154839.3.380_56.peg.
- Carbamazepine Glucuronide + H2O => Carbamazepine + D-glucuronate in the cytosol. Carbamazepine Glucuronide beta-glucuronidase, encoded by 1154839.3.380_56.peg.
- CD6168 Glucuronide + H2O => CD6168 + D-glucuronate + 2 H+ in the cytosol. CD6168 Glucuronide beta-glucuronidase, encoded by 1154839.3.380_56.peg.
- Chloramphenicol 3-Glucuronide + H2O => Chloramphenicol + D-glucuronate in the cytosol. Chloramphenicol 3-Glucuronide beta-glucuronidase, encoded by 1154839.3.380_56.peg.
- Chloramphenicol + H+ + NADPH <=> H2O + NADP+ + Nitrosochloramphenicol in the cytosol. Chloramphenicol Microbiota nitroreduction, encoded by 1154839.3.1914.peg.
- Carboxycelecoxib Glucuronide + H2O => Carboxycelecoxib + D-glucuronate + H+ in the cytosol. Carboxycelecoxib Glucuronide beta-glucuronidase, encoded by 1154839.3.380_56.peg.
- Celecoxib Glucuronide + H2O => Celecoxib + D-glucuronate in the cytosol. Celecoxib Glucuronide beta-glucuronidase, encoded by 1154839.3.380_56.peg.
- Clopidogrel Acyl-Beta-D-Glucuronide + H2O => Clopidogrel Carboxylic Acid + D-glucuronate in the cytosol. Clopidogrel Acyl-Beta-D-Glucuronide beta-glucuronidase, encoded by 1154839.3.380_56.peg.
- cerivastatin-M1-glucuronide + H2O => cerivastatin-M1 + D-glucuronate in the cytosol. cerivastatin-M1-glucuronide beta-glucuronidase, encoded by 1154839.3.380_56.peg.
- cerivastatin-M23-glucuronide + H2O => cerivastatin-M23 + D-glucuronate in the cytosol. cerivastatin-M23-glucuronide beta-glucuronidase, encoded by 1154839.3.380_56.peg.
- Clonazepam + 3 H+ + 3 NADPH <=> 7-Aminoclonazepam + 2 H2O + 3 NADP+ in the cytosol. Clonazepam Microbiota nitroreduction, encoded by 1154839.3.1914.peg.
- Deaminated Amiodarone Glucuronide (M14) + H2O => Deaminated Amiodarone (M5) + D-glucuronate in the cytosol. Deaminated Amiodarone Glucuronide (M14) beta-glucuronidase, encoded by 1154839.3.380_56.peg.
- Diclofenac Acyl Glucuronide + H2O => Diclofenac + D-glucuronate + H+ in the cytosol. Diclofenac Acyl Glucuronide beta-glucuronidase, encoded by 1154839.3.380_56.peg.
- Di-N-Desethylamiodarone Glucuronide Conjugate (DDEA_Glc) + H2O => Di-N-Desethylamiodarone (DDEA) + D-glucuronate in the cytosol. Di-N-Desethylamiodarone Glucuronide Conjugate (DDEA_Glc) beta-glucuronidase, encoded by 1154839.3.380_56.peg.
- Desmethylastemozole Glucuronide + H2O => Desmethylastemizole + D-glucuronate in the cytosol. Desmethylastemozole Glucuronide beta-glucuronidase, encoded by 1154839.3.380_56.peg.
- Gemcitabine + H2O + H+ => 2,2-Difluorodeoxyuridine + Ammonium in the cytosol. Cytidine Deaminase (Gemcitabine), encoded by 1154839.3.605.peg.
- Digoxin 16-Glucuronide + H2O => Digoxin + D-glucuronate + H+ in the cytosol. Digoxin 16-Glucuronide beta-glucuronidase, encoded by 1154839.3.380_56.peg.
- Deleobuvir Glucuronide + H2O => Deleobuvir + D-glucuronate + 2 H+ in the cytosol. Deleobuvir Glucuronide beta-glucuronidase, encoded by 1154839.3.380_56.peg.
- Donepezil Metabolite M11 + H2O => 6-O-Desmethyldonepezil + D-glucuronate in the cytosol. Donepezil Metabolite M11 beta-glucuronidase, encoded by 1154839.3.380_56.peg.
- Donepezil Metabolite M12 + H2O => 5-O-Desmethyl Donepezil + D-glucuronate in the cytosol. Donepezil Metabolite M12 beta-glucuronidase, encoded by 1154839.3.380_56.peg.
- Donepezil Metabolite M13 + H2O => Donepezil Metabolite M9 + D-glucuronate in the cytosol. Donepezil Metabolite M13 beta-glucuronidase, encoded by 1154839.3.380_56.peg.
- Donepezil Metabolite M14 + H2O => Donepezil Metabolite M9 + D-glucuronate in the cytosol. Donepezil Metabolite M14 beta-glucuronidase, encoded by 1154839.3.380_56.peg.
- Etravarine Dihydroxylated Glucuronide + H2O => Etravarine Dihydroxylated (M4, M5, M6) + D-glucuronate + H+ in the cytosol. Etravarine Dihydroxylated Glucuronide beta-glucuronidase, encoded by 1154839.3.380_56.peg.
- Dihydroxyvoriconazole Glucuronide + H2O => Dihydroxyvoriconazole + D-glucuronate + H+ in the cytosol. Dihydroxyvoriconazole Glucuronide beta-glucuronidase, encoded by 1154839.3.380_56.peg.
- Dextrorphan O-Glucuronide + H2O => Dextrorphan + D-glucuronate + H+ in the cytosol. Dextrorphan O-Glucuronide beta-glucuronidase, encoded by 1154839.3.380_56.peg.
- Efavirenz Glucuronide + H2O => Efavirenz + D-glucuronate + H+ in the cytosol. Efavirenz Glucuronide beta-glucuronidase, encoded by 1154839.3.380_56.peg.
- Eltrombopag Glucuronide (M2) + H2O => Eltrombopag + D-glucuronate + H+ in the cytosol. Eltrombopag Glucuronide (M2) beta-glucuronidase, encoded by 1154839.3.380_56.peg.
- Eltrombopag M4 (Glucuronide Conjugate) + H2O => D-glucuronate + H+ + Sb_Y (Intermediate Of M4) in the cytosol. Eltrombopag M4 (Glucuronide Conjugate) beta-glucuronidase, encoded by 1154839.3.380_56.peg.
- 17beta-estradiol 3-glucosiduronic acid + H2O => Estradiol c + D-glucuronate + H+ in the cytosol. Estradiol-17-glucuronide beta-glucuronidase, encoded by 1154839.3.380_56.peg.
- 16-Glucuronide-estriol + H2O => Estriol c + D-glucuronate + H+ in the cytosol. Estriol-16-glucuronide beta-glucuronidase, encoded by 1154839.3.380_56.peg.
- estrone 3-glucosiduronic acid + H2O => Estrone cytosol + D-glucuronate + H+ in the cytosol. Estrone-3-glucuronide beta-glucuronidase, encoded by 1154839.3.380_56.peg.
- Ezetimibe Glucuronide + H2O => Ezetimibe + D-glucuronate in the cytosol. Ezetimibe Glucuronide beta-glucuronidase, encoded by 1154839.3.380_56.peg.
- fluvstatin-glucuronide + H2O => fluvastatin + D-glucuronate in the cytosol. fluvstatin-glucuronide beta-glucuronidase, encoded by 1154839.3.380_56.peg.
- des-isopropyl-dihydro-fluvastatin-tetranor-glucuronide + H2O => des-isopropyl-dihydro-fluvastatin-tetranor + D-glucuronate in the cytosol. des-isopropyl-dihydro-fluvastatin-tetranor-glucuronide beta-glucuronidase, encoded by 1154839.3.380_56.peg.
- Galantamine Glucuronide + H2O => D-glucuronate + Galantamine in the cytosol. Galantamine Glucuronide beta-glucuronidase, encoded by 1154839.3.380_56.peg.
- Gemfibrozil 1-O-Beta-Glucuronide + H2O => D-glucuronate + Gemfibrozil + H+ in the cytosol. Gemfibrozil 1-O-Beta-Glucuronide beta-glucuronidase, encoded by 1154839.3.380_56.peg.
- M3 Glucuronide + H2O => D-glucuronate + Gemfibrozil M3 (Benzoic Acid Metabolite) + H+ in the cytosol. M3 Glucuronide beta-glucuronidase, encoded by 1154839.3.380_56.peg.
- M2 Glucuronide + H2O => D-glucuronate + Gemfibrozil M2 (Benzyl Alcohol Metabolite) + H+ in the cytosol. M2 Glucuronide beta-glucuronidase, encoded by 1154839.3.380_56.peg.
- M1 Glucuronide + H2O => D-glucuronate + Gemfibrozil M1 (4-Ring Hydroxylated Metabolite) + H+ in the cytosol. M1 Glucuronide beta-glucuronidase, encoded by 1154839.3.380_56.peg.
- glucuronide-thiomethyl-acetaminophen conjugate + H2O => D-glucuronate + thiomethyl-conjugate-acetaminophen in the cytosol. glucuronide-thiomethyl-acetaminophen conjugate beta-glucuronidase, encoded by 1154839.3.380_56.peg.
- H2O + Hesperetin 3,7-Diglucuronide => D-glucuronate + Hesperetin 7-O-Glucuronide (Aglycone Of Hesperidin) in the cytosol. Hesperetin 3 7-Diglucuronide beta-glucuronidase, encoded by 1154839.3.380_56.peg.
- H2O + Hesperetin 7-O-Glucuronide (Aglycone Of Hesperidin) => D-glucuronate + Hesperetin in the cytosol. Hesperetin 7-O-Glucuronide (Aglycone Of Hesperidin) beta-glucuronidase, encoded by 1154839.3.380_56.peg.
- H2O + Hesperetin 3,7-Diglucuronide => D-glucuronate + Hesperetin 3-O-Glucuronide (Aglycone Of Hesperidin) in the cytosol. Hesperetin 3 7-Diglucuronide beta-glucuronidase, encoded by 1154839.3.380_56.peg.
- H2O + Hesperetin 3-O-Glucuronide (Aglycone Of Hesperidin) => D-glucuronate + Hesperetin in the cytosol. Hesperetin 3-O-Glucuronide (Aglycone Of Hesperidin) beta-glucuronidase, encoded by 1154839.3.380_56.peg.
- H2O + Hesperetin 3-O-Glucuronide 7-Sulfate => D-glucuronate + H+ + Hesperetin 7-O-Sulfate in the cytosol. Hesperetin 3-O-Glucuronide 7-Sulfate beta-glucuronidase, encoded by 1154839.3.380_56.peg.
- H2O + Hesperetin 7-O-Glucuronide 3-Sulfate => D-glucuronate + H+ + Hesperetin 3-O-Sulfate in the cytosol. Hesperetin 7-O-Glucuronide 3-Sulfate beta-glucuronidase, encoded by 1154839.3.380_56.peg.
- H2O + ibuprofen acyl glucuronide => D-glucuronate + H+ + ibuprofen-S in the cytosol. ibuprofen acyl glucuronide beta-glucuronidase, encoded by 1154839.3.380_56.peg.
- H2O + Indomethacin Glucuronide => D-glucuronate + H+ + Indomethacin in the cytosol. Indomethacin Glucuronide beta-glucuronidase, encoded by 1154839.3.380_56.peg.
- H2O + Indanyl Glucuronide M1 => D-glucuronate + H+ + Indinavir in the cytosol. Indanyl Glucuronide M1 beta-glucuronidase, encoded by 1154839.3.380_56.peg.
- H2O + Isosorbide 5-Mononitrate 2-Beta-D-Glucuronide => D-glucuronate + Isosorbide 5-Mononitrate in the cytosol. Isosorbide 5-Mononitrate 2-Beta-D-Glucuronide beta-glucuronidase, encoded by 1154839.3.380_56.peg.
- H2O + Ketoprofen Glucuronide => D-glucuronate + H+ + Ketoprofen (2-(3-Benzoylphenyl)Propionic Acid) in the cytosol. Ketoprofen Glucuronide beta-glucuronidase, encoded by 1154839.3.380_56.peg.
- H2O + Losartan-N1-glucuronide => D-glucuronate + H+ + Losartan in the cytosol. Losartan-N1-glucuronide beta-glucuronidase, encoded by 1154839.3.380_56.peg.
- H2O + Losartan-M4 (glucuronide derivative) => D-glucuronate + H+ + Losartan-E3174/ losartan-M6 in the cytosol. Losartan-M4 (glucuronide derivative) beta-glucuronidase, encoded by 1154839.3.380_56.peg.
- H2O + Losartan-N2-glucuronide / Losartan-M7 => D-glucuronate + H+ + Losartan in the cytosol. Losartan-N2-glucuronide / Losartan-M7 beta-glucuronidase, encoded by 1154839.3.380_56.peg.
- H2O + Midazolam-Glucuronide => D-glucuronate + H+ + Midazolam in the cytosol. Midazolam-glucuronide beta-glucuronidase, encoded by 1154839.3.380_56.peg.
- H2O + Midazolam Glucuronide => D-glucuronate + Midazolam in the cytosol. Midazolam Glucuronide beta-glucuronidase, encoded by 1154839.3.380_56.peg.
- H2O + Misonidazole Glucuronide => D-glucuronate + Misonidazole in the cytosol. Misonidazole Glucuronide beta-glucuronidase, encoded by 1154839.3.380_56.peg.
- H2O + Morphine 3-Glucuronide => D-glucuronate + H+ + Morphine in the cytosol. Morphine 3-Glucuronide beta-glucuronidase, encoded by 1154839.3.380_56.peg.
- H2O + Morphine 6-Glucuronide => D-glucuronate + H+ + Morphine in the cytosol. Morphine 6-Glucuronide beta-glucuronidase, encoded by 1154839.3.380_56.peg.
- H2O + Metronidazole Beta-D-Glucuronide => D-glucuronate + Metronidazole in the cytosol. Metronidazole Beta-D-Glucuronide beta-glucuronidase, encoded by 1154839.3.380_56.peg.
- H2O + Nisoldipine (M5) Glucuronide => D-glucuronate + H+ + Nisoldipine (M5) in the cytosol. Nisoldipine (M5) Glucuronide beta-glucuronidase, encoded by 1154839.3.380_56.peg.
- H2O + H+ + Norverapamil Glucuronide => D-glucuronate + Norverapamil in the cytosol. Norverapamil Glucuronide beta-glucuronidase, encoded by 1154839.3.380_56.peg.
- 3 H+ + 3 NADPH + Nitrazepam, Benzalin, Neozepam <=> 7-Amino Nitrozepam + 2 H2O + 3 NADP+ in the cytosol. Nitrazepam Microbiota nitroreduction, encoded by 1154839.3.1914.peg.
- N-Hydroxylated Phenacetin Glucuronide + H2O => N-Hydroxylated Phenacetin + D-glucuronate in the cytosol. N-Hydroxylated Phenacetin Glucuronide beta-glucuronidase, encoded by 1154839.3.380_56.peg.
- H2O + O-Desmethylepigalantamine Glucuronide => D-glucuronate + O-Desmethylepigalantamine in the cytosol. O-Desmethylepigalantamine Glucuronide beta-glucuronidase, encoded by 1154839.3.380_56.peg.
- H2O + O-Desmethylgalantamine Glucuronide => D-glucuronate + O-Desmethylgalantamine in the cytosol. O-Desmethylgalantamine Glucuronide beta-glucuronidase, encoded by 1154839.3.380_56.peg.
- H2O + Etravarine Monohydroxylated Glucuronide (M7) => D-glucuronate + H+ + Etravarine Monohydroxylated (M1, M2, M3) in the cytosol. Etravarine Monohydroxylated Glucuronide (M7) beta-glucuronidase, encoded by 1154839.3.380_56.peg.
- H2O + Phenobarbital O-Glucuronide => D-glucuronate + P-Hydroxyphenobarbital in the cytosol. Phenobarbital O-Glucuronide beta-glucuronidase, encoded by 1154839.3.380_56.peg.
- H2O + 3-(3-Hydroxyphenyl)Propionate Glucuronide => D-glucuronate + p-hydroxyphenylpropionic acid in the cytosol. 3-(3-Hydroxyphenyl)Propionate Glucuronide beta-glucuronidase, encoded by 1154839.3.380_56.peg.
- H2O + Phenacetin Glucuronide => N-Hydroxylated Phenacetin + D-glucuronate in the cytosol. Phenacetin Glucuronide beta-glucuronidase, encoded by 1154839.3.380_56.peg.
- H2O + Probenecid Acyl Beta-D-Glucuronide => D-glucuronate + H+ + Probenecid in the cytosol. Probenecid Acyl Beta-D-Glucuronide beta-glucuronidase, encoded by 1154839.3.380_56.peg.
- H2O + Prontosil Glucuronide => D-glucuronate + Prontosil in the cytosol. Prontosil Glucuronide beta-glucuronidase, encoded by 1154839.3.380_56.peg.
- H2O + Propranolol Glucuronide => D-glucuronate + Propranolol in the cytosol. Propranolol Glucuronide beta-glucuronidase, encoded by 1154839.3.380_56.peg.
- H2O + Paroxetine Mii Glucuronide => D-glucuronate + H+ + Paroxetine Mii in the cytosol. Paroxetine Mii Glucuronide beta-glucuronidase, encoded by 1154839.3.380_56.peg.
- H2O + Paroxetine Mi Glucuronide => D-glucuronate + H+ + Paroxetine Mi in the cytosol. Paroxetine Mi Glucuronide beta-glucuronidase, encoded by 1154839.3.380_56.peg.
- 2 H2O + pitavastatin-glucuronide => 2 D-glucuronate + 2 H+ + pitavastatin in the cytosol. pitavastatin-glucuronide beta-glucuronidase, encoded by 1154839.3.380_56.peg.
- H2O + pravastatin glucuronide => D-glucuronate + pravastatin in the cytosol. pravastatin glucuronide beta-glucuronidase, encoded by 1154839.3.380_56.peg.
- H2O + Lactam N-Glucuronide Of R406 => D-glucuronate + H+ + R406 in the cytosol. Lactam N-Glucuronide Of R406 beta-glucuronidase, encoded by 1154839.3.380_56.peg.
- H2O + Glucuronide R529 => D-glucuronate + H+ + R529 in the cytosol. Glucuronide R529 beta-glucuronidase, encoded by 1154839.3.380_56.peg.
- H2O + regorafenib-N-ß-glucuronide => D-glucuronate + H+ + Regorafenib in the cytosol. Regorafenib-glucuronide beta-glucuronidase, encoded by 1154839.3.380_56.peg.
- H2O + Repaglinide Acyl-Beta-D-Glucuronide => D-glucuronate + H+ + Repaglinide in the cytosol. Repaglinide Acyl-Beta-D-Glucuronide beta-glucuronidase, encoded by 1154839.3.380_56.peg.
- H2O + SKF 104557 Carbamyl Glucuronide => CO2 + D-glucuronate + H+ + SKF 104557 (N-Despropyl Ropinirole) in the cytosol. SKF 104557 Carbamyl Glucuronide beta-glucuronidase, encoded by 1154839.3.380_56.peg.
- H2O + SKF 96990 Glucuronide => D-glucuronate + SKF 96990 in the cytosol. SKF 96990 Glucuronide beta-glucuronidase, encoded by 1154839.3.380_56.peg.
- H2O + SKF 89124 Glucuronide => D-glucuronate + Hydroxy Ropinirole in the cytosol. SKF 89124 Glucuronide beta-glucuronidase, encoded by 1154839.3.380_56.peg.
- 2 H2O + rosuvastatin-glucuronide => 2 D-glucuronate + 2 H+ + rosuvastatin in the cytosol. rosuvastatin-glucuronide beta-glucuronidase, encoded by 1154839.3.380_56.peg.
- R-6-Hydroxywarfarin Glucuronate + H2O => R-6-Hydroxywarfarin + D-glucuronate + 2 H+ in the cytosol. R-6-Hydroxywarfarin Glucuronate beta-glucuronidase, encoded by 1154839.3.380_56.peg.
- R-7-Hydroxy Warfarin Glucuronate + H2O => R-7-Hydroxywarfarin + D-glucuronate + 2 H+ in the cytosol. R-7-Hydroxy Warfarin Glucuronate beta-glucuronidase, encoded by 1154839.3.380_56.peg.
- R-8-Hydroxywarfarin Glucuronate + H2O => R-8-Hydroxywarfarin + D-glucuronate + 2 H+ in the cytosol. R-8-Hydroxywarfarin Glucuronate beta-glucuronidase, encoded by 1154839.3.380_56.peg.
- H2O + SCH 488128 => Ezetimibe + D-glucuronate in the cytosol. SCH 488128 beta-glucuronidase, encoded by 1154839.3.380_56.peg.
- H2O + SCH 57871 Glucuronide => D-glucuronate + SCH 57871 in the cytosol. SCH 57871 Glucuronide beta-glucuronidase, encoded by 1154839.3.380_56.peg.
- H2O + Nw 1689 Acyl Glucuronide => D-glucuronate + H+ + Nw 1689 (N-Dealkylated Safinamide) in the cytosol. Nw 1689 Acyl Glucuronide beta-glucuronidase, encoded by 1154839.3.380_56.peg.
- H2O + Sulfathiazole Glucuronide => D-glucuronate + Sulfathiazole in the cytosol. Sulfathiazole Glucuronide beta-glucuronidase, encoded by 1154839.3.380_56.peg.
- H2O + simvastatin-acyl-glucuronide => D-glucuronate + H+ + simvastatin dihydroxy acid form in the cytosol. simvastatin-acyl-glucuronide beta-glucuronidase, encoded by 1154839.3.380_56.peg.
- H2O + 2-Sulfamoylacetylphenol Glucuronide => D-glucuronate + H+ + 2-Sulfamoylacetylphenol in the cytosol. 2-Sulfamoylacetylphenol Glucuronide beta-glucuronidase, encoded by 1154839.3.380_56.peg.
- H2O + SN38 glucuronide => D-glucuronate + H+ + SN-38 in the cytosol. SN38 glucuronide beta-glucuronidase, encoded by 1154839.3.380_56.peg.
- H2O + Sulfinpyrazone Glucuronide => D-glucuronate + Sulfinpyrazone in the cytosol. Sulfinpyrazone Glucuronide beta-glucuronidase, encoded by 1154839.3.380_56.peg.
- H2O + Sulfinpyrazone Sulfone Glucuronide => D-glucuronate + Sulfinpyrazone Sulfone in the cytosol. Sulfinpyrazone Sulfone Glucuronide beta-glucuronidase, encoded by 1154839.3.380_56.peg.
- H2O + Sitagliptin M3 (Ether Glucuronide Conjugate Of A Hydroxylated Derivative) => D-glucuronate + Sitagliptin in the cytosol. Sitagliptin M3 (Ether Glucuronide Conjugate Of A Hydroxylated Derivative) beta-glucuronidase, encoded by 1154839.3.380_56.peg.
- H2O + H+ + Sitagliptin M4 (N-Carbomyl Glucuronide Conjugate) => CO2 + D-glucuronate + Sitagliptin in the cytosol. Sitagliptin M4 (N-Carbomyl Glucuronide Conjugate) beta-glucuronidase, encoded by 1154839.3.380_56.peg.
- S-4-Hydroxywarfarin Glucuronate + H2O => S-4-Hydroxywarfarin + D-glucuronate + 2 H+ in the cytosol. S-4-Hydroxywarfarin Glucuronate beta-glucuronidase, encoded by 1154839.3.380_56.peg.
- S-6-Hydroxywarfarin Glucuronate + H2O => S-6-Hydroxywarfarin + D-glucuronate + 2 H+ in the cytosol. S-6-Hydroxywarfarin Glucuronate beta-glucuronidase, encoded by 1154839.3.380_56.peg.
- H2O + N-(2-Methyl-3-Chlorophenyl)-Anthranilic Acid => D-glucuronate + H+ + Tolfenamic Acid in the cytosol. N-(2-Methyl-3-Chlorophenyl)-Anthranilic Acid beta-glucuronidase, encoded by 1154839.3.380_56.peg.
- H2O + Troglitazone Glucuronide => D-glucuronate + Troglitazone in the cytosol. Troglitazone Glucuronide beta-glucuronidase, encoded by 1154839.3.380_56.peg.
- H2O + N-(2-Hydroxymethyl-3-Chlorophenyl)-Anthranilic Acid => D-glucuronate + H+ + Tolfenamic Acid 2 in the cytosol. N-(2-Hydroxymethyl-3-Chlorophenyl)-Anthranilic Acid beta-glucuronidase, encoded by 1154839.3.380_56.peg.
- H2O + N-(2-Hydroxymethyl-3-Chloro-4-Hydroxyphenyl)-Anthranilic Acid => D-glucuronate + H+ + Tolfenamic Acid 2A in the cytosol. N-(2-Hydroxymethyl-3-Chloro-4-Hydroxyphenyl)-Anthranilic Acid beta-glucuronidase, encoded by 1154839.3.380_56.peg.
- H2O + N-(2-Formyl-3-Chlorophenyl) Anthranilic Acid => D-glucuronate + H+ + Tolfenamic Acid 3 in the cytosol. N-(2-Formyl-3-Chlorophenyl) Anthranilic Acid beta-glucuronidase, encoded by 1154839.3.380_56.peg.
- H2O + Tolfenamic Acid M4A => D-glucuronate + H+ + Tolfenamic Acid 1A in the cytosol. Tolfenamic Acid M4A beta-glucuronidase, encoded by 1154839.3.380_56.peg.
- H2O + N-(2-Methyl-3- Chloro-4-Hydroxyphenyl)-Anthranilic Acid => D-glucuronate + H+ + Tolfenamic Acid 1A in the cytosol. N-(2-Methyl-3- Chloro-4-Hydroxyphenyl)-Anthranilic Acid beta-glucuronidase, encoded by 1154839.3.380_56.peg.
- H2O + Tolfenamic Acid M5A => D-glucuronate + Tolfenamic Acid 1B in the cytosol. Tolfenamic Acid M5A beta-glucuronidase, encoded by 1154839.3.380_56.peg.
- H2O + Tolfenamic Acid M5B => D-glucuronate + N-(2-Methyl-3-Chloro-5-Hydroxyphenyl)-Anthranilic Acid in the cytosol. Tolfenamic Acid M5B beta-glucuronidase, encoded by 1154839.3.380_56.peg.
- H2O + N-(2-Methyl-3-Chloro-5-Hydroxyphenyl)-Anthranilic Acid => D-glucuronate + H+ + Tolfenamic Acid 1B in the cytosol. N-(2-Methyl-3-Chloro-5-Hydroxyphenyl)-Anthranilic Acid beta-glucuronidase, encoded by 1154839.3.380_56.peg.
- H2O + N-(2-Carboxy-3-Chlorophenyl)-Anthranilic Acid => D-glucuronate + H+ + Tolfenamic Acid 4 in the cytosol. N-(2-Carboxy-3-Chlorophenyl)-Anthranilic Acid beta-glucuronidase, encoded by 1154839.3.380_56.peg.
- H2O + N-(2-Methyl-3-Chloro-4-Metoxyphenyl)-Anthranilic Acid => D-glucuronate + H+ + Tolfenamic Acid 1X in the cytosol. N-(2-Methyl-3-Chloro-4-Metoxyphenyl)-Anthranilic Acid beta-glucuronidase, encoded by 1154839.3.380_56.peg.
- H2O + Telmisartan Glucuronide => D-glucuronate + H+ + Telmisartan in the cytosol. Telmisartan Glucuronide beta-glucuronidase, encoded by 1154839.3.380_56.peg.
- H2O + Tolcapone N-Acetyl Amino Glucuronide => D-glucuronate + Tolcapone N-Acetyl Amino Metabolite in the cytosol. Tolcapone N-Acetyl Amino Glucuronide beta-glucuronidase, encoded by 1154839.3.380_56.peg.
- H2O + Tolcapone Amine Glucuronide => D-glucuronate + Tolcapone Amine Derivative in the cytosol. Tolcapone Amine Glucuronide beta-glucuronidase, encoded by 1154839.3.380_56.peg.
- H2O + Tolcapone 3-Beta-D-Glucuronide => D-glucuronate + Tolcapone in the cytosol. Tolcapone 3-Beta-D-Glucuronide beta-glucuronidase, encoded by 1154839.3.380_56.peg.
- H2O + Tempol 1-O-Glucuronide And 4-O-Glucoside => D-glucuronate + H+ + Tempol 4-O-Glucoside in the cytosol. Tempol 1-O-Glucuronide And 4-O-Glucoside beta-glucuronidase, encoded by 1154839.3.380_56.peg.
- H2O + Tempol 4-O-Glucuronide => D-glucuronate + H+ + Tempol Hydroxylamine in the cytosol. Tempol 4-O-Glucuronide beta-glucuronidase, encoded by 1154839.3.380_56.peg.
- H2O + thiomethyl-sulphoxide-acetaminophen-glucuronide => D-glucuronate + thiomethyl-sulphoxide-conjugate-acetaminophen in the cytosol. thiomethyl-sulphoxide-acetaminophen-glucuronide beta-glucuronidase, encoded by 1154839.3.380_56.peg.
- 2 S-Adenosyl-L-homocysteine + Eltrombopag M3 (Glucuronide Conjugate) + 4 H+ + 2 NADH => 2 S-Adenosyl-L-methionine + D-glucuronate + 2 NAD+ + Sb-611855 (Intermediate Of M3) in the cytosol. Eltrombopag M3 (Glucuronide Conjugate) beta-glucuronidase, encoded by 1154839.3.380_56.peg.
- S-Adenosyl-L-methionine + glucuronide-conjugate of 3-methoxy-acetaminophen + H2O => 3-methoxy-acetaminophen + S-Adenosyl-L-homocysteine + D-glucuronate + H+ in the cytosol. glucuronide-conjugate of 3-methoxy-acetaminophen beta-glucuronidase, encoded by 1154839.3.380_56.peg.

Genes: 1154839.3.380_56.peg, 1154839.3.1914.peg, 1154839.3.605.peg